One subsystem of 1254.353 (emmamglass/ProbioticsAndWomensHealth), a genome-scale metabolic model of Pediococcus acidilactici: 3 reactions and 1 gene.
The model file names no subsystems; reactions are grouped by the subsystem or pathway that their identifiers have in BiGG, VMH, KEGG or MetaCyc, so a group may be only a fragment of its pathway.

- Limonene + NADPH + O2 + H+ => (-)-trans-Carveol + H2O + NADP in the cytosol. (-)-Limonene,NADPH:oxygen oxidoreductase (6-hydroxylating) (EC 1.14.13.48), encoded by ag:AAC25032.
- NADP + (-)-trans-Carveol <=> Carvol + NADPH + H+ in the cytosol. Carveol Dehydrogenase (EC 1.1.1.243), encoded by ag:AAC25032.
- NADPH + O2 + H+ + Limonene => Perillyl alcohol + H2O + NADP in the cytosol. (-)-Limonene,NADPH:oxygen oxidoreductase (7-hydroxylating) (EC 1.14.13.49), encoded by ag:AAC25032.

Subsystem: Monoterpenoid biosynthesis